Transport reactions in Homo sapiens (part 14 of 19)
Subsystem of Generic genome-scale metabolic model of Homo sapiens (saracardoso/Metabolic_Models), a genome-scale metabolic model of Homo sapiens. It holds 4035 reactions and 586 genes.

2836. HMR_5414
   sn-glycerol-3-phosphate [cytosol] <-> sn-glycerol-3-phosphate [peroxisome]
   Evidence: PMID 17045662

2837. Formation of Glycerol-3-Phosphate, EC 3.1.1.4
   Glycerol 2-Phosphate <-> sn-glycerol-3-phosphate  (cytosol)
   Evidence: PMID 182119, 3829393

2838. Transport of Nicotinate D-Ribonucleotide
   nicotinate ribonucleotide [extracellular] <-> nicotinate ribonucleotide [cytosol]

2839. HMR_4275
   nicotinate ribonucleotide [cytosol] <-> nicotinate ribonucleotide [nucleus]

2840. Transport of Orotidylic Acid
   orotidine-5-phosphate [extracellular] <-> orotidine-5-phosphate [cytosol]

2841. Heme Transport by ABCg2
   ATP [cytosol] + H2O [cytosol] + heme [cytosol] -> ADP [cytosol] + H+ [cytosol] + heme [extracellular] + Pi [cytosol]
   Genes: ABCG2

2842. Transport of L-Arginosuccinic Acid
   argininosuccinate [cytosol] -> argininosuccinate [extracellular]

2843. Transport of Azelaic Acid (C08261, Azelate), Extracellular
   azelaic acid [cytosol] <-> azelaic acid [extracellular]

2844. Secretion of 3-Methyl-Thio-Propionate, EC 3.1.1.3
   3-Methyl-Thio-Propionate [cytosol] -> 3-Methyl-Thio-Propionate [extracellular]
   Evidence: PMID 3899101, 3085650, 1770796, 3689352

2845. Transport of Phenyl Lactate, EC 3.1.1.4
   H+ [cytosol] + Phenyllactate [cytosol] <-> H+ [extracellular] + Phenyllactate [extracellular]

2846. Transport of 21-Hydroxypregnenolone, Active Transport, EC 3.1.1.4
   ATP [cytosol] + H2O [cytosol] + 21-Hydroxypregnenolone [cytosol] -> ADP [cytosol] + H+ [cytosol] + Pi [cytosol] + 21-Hydroxypregnenolone [extracellular]

2847. Transport of 21-Hydroxypregnenolone, Diffusion, EC 3.1.1.4
   21-Hydroxypregnenolone [cytosol] <-> 21-Hydroxypregnenolone [extracellular]

2848. Transport of 3- (4-Hydroxyphenyl)Lactate, EC 3.1.1.4
   4-hydroxyphenyllactate [cytosol] + H+ [cytosol] <-> H+ [extracellular] + 4-hydroxyphenyllactate [extracellular]

2849. Transport of 3- (3-Hydroxy-Phenyl)Propionate Hydroxy Derivative Glucuronide into Urine, EC 3.1.1.4
   3-(3-Hydroxy-Phenyl)Propionate Hydroxy Derivative Glucuronide [cytosol] <-> 3-(3-Hydroxy-Phenyl)Propionate Hydroxy Derivative Glucuronide [extracellular]
   Evidence: PMID 11375750

2850. Transpot of 3-Hydroxypropionate, EC 3.1.1.4
   hydracrylate [cytosol] <-> hydracrylate [extracellular]

2851. Transport of 3-Methoxytyramine, Diffusion, EC 3.1.1.4
   3-methoxytyramine [cytosol] <-> 3-methoxytyramine [extracellular]

2852. Transport of 3-Ureidoisobutyrate, Diffusion, EC 3.1.1.4
   3-ureidoisobutyrate [cytosol] <-> 3-ureidoisobutyrate [extracellular]

2853. Diffusion of 4-Acetamidobutanoate, EC 3.1.1.4
   4-acetamidobutanoate [extracellular] <-> 4-acetamidobutanoate [cytosol]

2854. Transport of 4- (Trimethylammonio)Butanoate, Sodium Symport, EC 3.1.1.4
   gamma-butyrobetaine [cytosol] + Na+ [cytosol] <-> Na+ [extracellular] + gamma-butyrobetaine [extracellular]

2855. Transport of 4- (Trimethylammonio)Butanoate, Proton Symport, EC 3.1.1.4
   gamma-butyrobetaine [cytosol] + H+ [cytosol] <-> H+ [extracellular] + gamma-butyrobetaine [extracellular]

2856. Transport of 5, 6-Dihydrouracil, Sodium Symport, EC 3.1.1.4
   5,6-Dihydrouracil [cytosol] + Na+ [cytosol] <-> Na+ [extracellular] + 5,6-Dihydrouracil [extracellular]

2857. Transport of 5, 6-Dihydrouracil, Diffusion, EC 3.1.1.4
   5,6-Dihydrouracil [cytosol] <-> 5,6-Dihydrouracil [extracellular]

2858. Transport of 5(S)-HPETE, Active Transport, EC 3.1.1.4
   5(S)-HPETE [cytosol] + ATP [cytosol] + H2O [cytosol] -> ADP [cytosol] + H+ [cytosol] + Pi [cytosol] + 5(S)-HPETE [extracellular]
   Evidence: PMID 9831619, 5555776, 23104810

2859. Transport of 5(S)-HPETE, Diffusion, EC 3.1.1.4
   5(S)-HPETE [cytosol] <-> 5(S)-HPETE [extracellular]

2860. D-Arabitol Transport via Diffusion, EC 3.1.1.4
   D-Arabitol [extracellular] <-> D-Arabitol [cytosol]

2861. D-Arabitol Transport in via Proton Symporter, EC 3.1.1.4
   H+ [extracellular] + D-Arabitol [extracellular] <-> H+ [cytosol] + D-Arabitol [cytosol]

2862. Transport of N-Acetyl-L-Glutamate, Diffusion, EC 3.1.1.4
   N-acetyl-L-glutamate [cytosol] <-> N-acetyl-L-glutamate [extracellular]

2863. Intra-Cellular Transport of Acetyl-Glycine, EC 3.1.1.4
   Acetyl-Glycine [mitochondria] <-> Acetyl-Glycine [cytosol]
   Evidence: PMID 24816252

2864. Extracellular Transport of Acetyl-Glycine, EC 3.1.1.4
   Acetyl-Glycine [cytosol] <-> Acetyl-Glycine [extracellular]
   Evidence: PMID 24816252

2865. Intracellular Transport of Acetyl-Lysine, EC 3.1.1.4
   Acetyl-L-Lysine [mitochondria] <-> Acetyl-L-Lysine [cytosol]

2866. Transport of Acetyl-Lysine, Extracellular, EC 3.1.1.4
   Acetyl-L-Lysine [cytosol] <-> Acetyl-L-Lysine [extracellular]

2867. Diffusion of N(2)-Acetyl-L-Ornithine, EC 3.1.1.4
   N-acetylornithine [cytosol] <-> N-acetylornithine [extracellular]

2868. Intra-Cellular Transport of Acetyl-Threonine, EC 3.1.1.4
   Acetyl-Threonine [mitochondria] <-> Acetyl-Threonine [cytosol]
   Evidence: PMID 24816252

2869. Extracellular Transport of Acetyl-Threonine, EC 3.1.1.4
   Acetyl-Threonine [cytosol] <-> Acetyl-Threonine [extracellular]
   Evidence: PMID 24816252

2870. Transport of Adipic Acid, Diffusion, EC 3.1.1.4
   Adipic Acid [cytosol] <-> Adipic Acid [extracellular]

2871. Secretion of 2-Hydroxyadipic Acid, EC 3.1.1.4
   2-Hydroxyadipic Acid [cytosol] <-> 2-Hydroxyadipic Acid [extracellular]

2872. Transport of Allantoin, EC 3.1.1.4
   allantoin [cytosol] <-> allantoin [extracellular]

2873. Transport of S-Adenosyl-L-Methionine, Paracellular Transport, EC 3.1.1.4
   SAM [cytosol] <-> SAM [extracellular]
   Evidence: PMID 15901349

2874. Secretion of 19-Hydroxyandrost-4-Ene-3, 17-Dione, EC 3.1.2.2
   19-Hydroxyandrost-4-Ene-3,17-Dione [cytosol] <-> 19-Hydroxyandrost-4-Ene-3,17-Dione [extracellular]

2875. Transport of Biliverdin, EC 3.1.2.2
   biliverdin [cytosol] + Na+ [cytosol] <-> Na+ [extracellular] + biliverdin [extracellular]

2876. (S)-2-Aminobutanoate, EC 3.1.2.2
   (S)-2-aminobutanoate [cytosol] <-> (S)-2-aminobutanoate [extracellular]

2877. Transport of N-Acetylmethionine, Extracellular, EC 3.1.4.2
   Na+ [cytosol] + N-acetylmethionine [cytosol] <-> Na+ [extracellular] + N-acetylmethionine [extracellular]
   Genes: SLC13A3
   Evidence: PMID 15337171, 21554324

2878. Transport of N-Acetylmethionine, Intracellular, EC 3.5.1.17
   N-acetylmethionine [cytosol] <-> N-acetylmethionine [mitochondria]
   Evidence: PMID 15337171, 21554324

2879. Transport of Lithocholate, Intracellular
   lithocholate [endoplasmic reticulum] <-> lithocholate [cytosol]

2880. Transport of Lithocholate, Active Transport, EC 6.3.2.11
   ATP [cytosol] + H2O [cytosol] + lithocholate [cytosol] -> ADP [cytosol] + H+ [cytosol] + lithocholate [extracellular] + Pi [cytosol]
   Genes: ABCB11 or ABCC3 or ABCC11
   Evidence: PMID 19498215

2881. Transport of Lithocholate, Sodium Symport
   lithocholate [cytosol] + Na+ [cytosol] <-> lithocholate [extracellular] + Na+ [extracellular]
   Genes: SLC10A1
   Evidence: PMID 19498215

2882. Transport of Lithocholate, Intracellular
   lithocholate [peroxisome] <-> lithocholate [cytosol]

2883. Transport of Deoxycholate
   3alpha,12alpha-dihydroxy-5beta-cholanate [cytosol] + ATP [cytosol] + H2O [cytosol] -> ADP [cytosol] + H+ [cytosol] + Pi [cytosol] + 3alpha,12alpha-dihydroxy-5beta-cholanate [extracellular]
   Genes: ABCB11 or ABCC3 or ABCC11

2884. Transport of 13(S)-HPODE, Active
   13(S)-HPODE [cytosol] + ATP [cytosol] + H2O [cytosol] -> ADP [cytosol] + H+ [cytosol] + Pi [cytosol] + 13(S)-HPODE [extracellular]
   Evidence: PMID 9831619, 5555776, 23104810

2885. Transport of 13(S)-HPODE, Diffusion
   13(S)-HPODE [cytosol] <-> 13(S)-HPODE [extracellular]

2886. Transport of 5(S)-HETE, Active Transport
   5(S)-HETE [cytosol] + ATP [cytosol] + H2O [cytosol] -> ADP [cytosol] + H+ [cytosol] + Pi [cytosol] + 5(S)-HETE [extracellular]
   Evidence: PMID 9831619, 5555776, 23104810

2887. Transport of 5(S)-HETE, Diffusion
   5(S)-HETE [cytosol] <-> 5(S)-HETE [extracellular]

2888. Transport of Taurodeoxycholate
   ATP [cytosol] + H2O [cytosol] + taurodeoxycholate [cytosol] -> ADP [cytosol] + H+ [cytosol] + Pi [cytosol] + taurodeoxycholate [extracellular]
   Genes: ABCB11 or ABCC3 or ABCC11

2889. Transport of Prostaglandin A2, Intracellular
   prostaglandin A2 [mitochondria] <-> prostaglandin A2 [cytosol]

2890. Transport of Lipoxin A4, Proton Symport
   H+ [cytosol] + lipoxin A4 [cytosol] <-> H+ [extracellular] + lipoxin A4 [extracellular]
   Evidence: PMID 7810593

2891. Transport of Lipoxin B4, Proton Symport
   H+ [cytosol] + lipoxin B4 [cytosol] <-> H+ [extracellular] + lipoxin B4 [extracellular]
   Evidence: PMID 7810593

2892. Transport of Anandamide, Diffusion
   anandamide [cytosol] <-> anandamide [extracellular]
   Evidence: PMID 15979096, 15930521

2893. Transport of 5, 6-EET, Active Transport
   5,6-EET [cytosol] + ATP [cytosol] + H2O [cytosol] -> ADP [cytosol] + H+ [cytosol] + Pi [cytosol] + 5,6-EET [extracellular]
   Evidence: PMID 9831619, 5555776, 23104810

2894. Transport of 5, 6-EET, Diffusion
   5,6-EET [cytosol] <-> 5,6-EET [extracellular]

2895. Transport of 8, 9-EET, Diffusion
   8,9-EET [cytosol] <-> 8,9-EET [extracellular]

2896. Transport of 8, 9-EET, Active Transport
   8,9-EET [cytosol] + ATP [cytosol] + H2O [cytosol] -> ADP [cytosol] + H+ [cytosol] + Pi [cytosol] + 8,9-EET [extracellular]
   Evidence: PMID 9831619, 5555776, 23104810

2897. Transport of 9 (10)-Epome, Active Transport
   9(10)-EpOME [cytosol] + ATP [cytosol] + H2O [cytosol] -> ADP [cytosol] + H+ [cytosol] + Pi [cytosol] + 9(10)-EpOME [extracellular]
   Evidence: PMID 9831619, 5555776, 23104810

2898. Transport of 9 (10)-Epome, Diffusion
   9(10)-EpOME [cytosol] <-> 9(10)-EpOME [extracellular]

2899. Transport of 12 (13)-Epome, FATP
   12(13)-EpOME [cytosol] + ATP [cytosol] + H2O [cytosol] -> ADP [cytosol] + H+ [cytosol] + Pi [cytosol] + 12(13)-EpOME [extracellular]
   Evidence: PMID 9831619, 5555776, 23104810

2900. Transport of 12 (13)-Epome, Diffusion
   12(13)-EpOME [cytosol] <-> 12(13)-EpOME [extracellular]

2901. Transport of 6-Oxo-Prostaglandin F1Alpha, Intracellular
   6-oxo-prostaglandin F1alpha [endoplasmic reticulum] <-> 6-oxo-prostaglandin F1alpha [cytosol]

2902. Transport of 5Beta-Cholestane-3Alpha, 7Alpha, 12Alpha, 24S, 25-Pentol, Active Transport
   ATP [cytosol] + H2O [cytosol] + 5beta-cholestane-3alpha,7alpha,12alpha,24s,25-pentol [cytosol] -> ADP [cytosol] + H+ [cytosol] + Pi [cytosol] + 5beta-cholestane-3alpha,7alpha,12alpha,24s,25-pentol [extracellular]
   Genes: ABCB11 or ABCC3 or ABCC11

2903. Active Transport of 8-Dehydrocholesterol
   ATP [cytosol] + H2O [cytosol] + 8-Dehydrocholesterol [cytosol] -> ADP [cytosol] + H+ [cytosol] + Pi [cytosol] + 8-Dehydrocholesterol [extracellular]

2904. Transport of 8-Dehydrocholesterol, Diffusion
   8-Dehydrocholesterol [cytosol] <-> 8-Dehydrocholesterol [extracellular]

2905. Transport of Acetyl-Alanine
   N-acetyl-L-alanine [cytosol] <-> N-acetyl-L-alanine [extracellular]

2906. Transport of N-Acetyl-L-Asparagine
   N-acetyl-L-asparagine [cytosol] <-> N-acetyl-L-asparagine [extracellular]

2907. Transport for Beta-Hydroxy-Beta-Methylbutyrate
   beta-hydroxy-beta-methylbutyrate [cytosol] <-> beta-hydroxy-beta-methylbutyrate [extracellular]

2908. Transport of 6-Trans-Leukotriene B4, Active Transport
   6-trans-LTB4 [cytosol] + ATP [cytosol] + H2O [cytosol] -> ADP [cytosol] + H+ [cytosol] + Pi [cytosol] + 6-trans-LTB4 [extracellular]
   Evidence: PMID 7966417

2909. Transport of Cis, Cis-11, 14-Eicosadienoyl Coenzyme A, Active Transport
   ATP [cytosol] + H2O [cytosol] + Cis,Cis-11,14-Eicosadienoic Acid [cytosol] -> ADP [cytosol] + H+ [cytosol] + Pi [cytosol] + Cis,Cis-11,14-Eicosadienoic Acid [extracellular]
   Evidence: PMID 24653705, 9831619, 5555776, 23104810

2910. Transport of Cis, Cis-11, 14-Eicosadienoyl Coenzyme A, Diffusion
   Cis,Cis-11,14-Eicosadienoic Acid [cytosol] <-> Cis,Cis-11,14-Eicosadienoic Acid [extracellular]

2911. Transport of Androsterone Sulfate
   androsterone sulfate [cytosol] <-> androsterone sulfate [extracellular]
   Evidence: PMID 20649839, 16317684

2912. Transport of 5, 12, 20-Trihete, Active Transport
   5,12,20-TriHETE [cytosol] + ATP [cytosol] + H2O [cytosol] -> ADP [cytosol] + H+ [cytosol] + Pi [cytosol] + 5,12,20-TriHETE [extracellular]
   Evidence: PMID 7966417

2913. Transport of Leukotriene B5, Active Transport
   ATP [cytosol] + H2O [cytosol] + leukotriene B5 [cytosol] -> ADP [cytosol] + H+ [cytosol] + Pi [cytosol] + leukotriene B5 [extracellular]
   Evidence: PMID 7966417

2914. Intracellular Transport of Cortisone
   cortisone [endoplasmic reticulum] <-> cortisone [cytosol]
   Evidence: PMID 20649839, 16317684

2915. Extracellular Transport of Cortisone
   cortisone [cytosol] <-> cortisone [extracellular]
   Evidence: PMID 20649839, 16317684

2916. Transport of Dodecanedioic Acid by FATP
   ATP [cytosol] + H2O [cytosol] + Dodecanedioic Acid [cytosol] -> ADP [cytosol] + H+ [cytosol] + Pi [cytosol] + Dodecanedioic Acid [extracellular]
   Evidence: PMID 24653705, 9831619, 5555776, 23104810

2917. Transport of Dodecanedioic Acid by Diffusion
   Dodecanedioic Acid [cytosol] <-> Dodecanedioic Acid [extracellular]

2918. Transport of N-Formimidoyl-L-Glutamate
   N-formimino-L-glutamate [cytosol] <-> N-formimino-L-glutamate [extracellular]

2919. Transport of Galactitol
   galactitol [cytosol] <-> galactitol [extracellular]

2920. Transport of Glycerol-2-Phosphate
   2 H+ [cytosol] + Glycerol 2-Phosphate [cytosol] <-> 2 H+ [extracellular] + Glycerol 2-Phosphate [extracellular]

2921. Transport of Hexadecanediocacid by FATP
   ATP [cytosol] + H2O [cytosol] + Hexadecanediocacid [cytosol] -> ADP [cytosol] + H+ [cytosol] + Pi [cytosol] + Hexadecanediocacid [extracellular]
   Evidence: PMID 24653705, 9831619, 5555776, 23104810

2922. Transport of Hexadecanediocacid by Diffusion
   Hexadecanediocacid [cytosol] <-> Hexadecanediocacid [extracellular]
   Evidence: PMID 10331655, 11478366

2923. Transport of Homogentisate
   homogentisate [cytosol] <-> homogentisate [extracellular]

2924. Transport of Homocitrulline
   Homocitrulline [cytosol] <-> Homocitrulline [extracellular]

2925. 3- (3-Hydroxyphenyl)Propionate Transport via Proton Symport, Reversible into Caco 2 Cells
   H+ [extracellular] + 3-(3-Hydroxy-Phenyl)Propionate [extracellular] <-> H+ [cytosol] + 3-(3-Hydroxy-Phenyl)Propionate [cytosol]
   Evidence: PMID 15479001, 12663291, 12739169

2926. Transport of Hexanoate, Peroxisome
   hexanoyl-CoA [peroxisome] <-> hexanoyl-CoA [cytosol]

2927. HMR_0169
   hexanoyl-CoA [cytosol] <-> hexanoyl-CoA [mitochondria]
   Genes: DBI

2928. Transport of Hexanoate, Cytosol
   hexanoyl-CoA [cytosol] <-> hexanoyl-CoA [extracellular]

2929. Transport of W-Carboxy Leukotriene B4, Active Transport
   20-COOH-LTB4 [cytosol] + ATP [cytosol] + H2O [cytosol] -> ADP [cytosol] + H+ [cytosol] + Pi [cytosol] + 20-COOH-LTB4 [extracellular]
   Evidence: PMID 7966417

2930. Transport of W-Hydroxyl Leukotriene B4, Intracellular Transport
   20-OH-LTB4 [endoplasmic reticulum] + ATP [endoplasmic reticulum] + H2O [endoplasmic reticulum] -> 20-OH-LTB4 [cytosol] + ADP [endoplasmic reticulum] + H+ [endoplasmic reticulum] + Pi [endoplasmic reticulum]
   Evidence: PMID 7966417

2931. Transport of W-Hydroxyl Leukotriene B4, Active Transport
   20-OH-LTB4 [cytosol] + ATP [cytosol] + H2O [cytosol] -> ADP [cytosol] + H+ [cytosol] + Pi [cytosol] + 20-OH-LTB4 [extracellular]
   Evidence: PMID 7966417

2932. Transport of L-Pipecolic Acid by Sodium Symport, Extracellular
   Na+ [cytosol] + L-pipecolate [cytosol] <-> Na+ [extracellular] + L-pipecolate [extracellular]
   Evidence: PMID 7464982

2933. Transport of L-Pipecolic Acid by Sodium Symport, Intracellular
   Na+ [cytosol] + L-pipecolate [cytosol] <-> L-pipecolate [peroxisome] + Na+ [peroxisome]
   Evidence: PMID 7464982

2934. Transport of Lathosterol, Energy Dependant
   ATP [cytosol] + H2O [cytosol] + lathosterol [cytosol] -> ADP [cytosol] + H+ [cytosol] + Pi [cytosol] + lathosterol [extracellular]

2935. Transport of Lathosterol, Diffusion
   lathosterol [cytosol] <-> lathosterol [extracellular]

2936. Transport of (R)-Mevalonate
   (R)-mevalonate [cytosol] <-> (R)-mevalonate [extracellular]
   Evidence: PMID 3643925

2937. Transport of N- (Omega)-Hydroxyarginine, Diffusion
   N-(omega)-hydroxyarginine [cytosol] <-> N-(omega)-hydroxyarginine [extracellular]

2938. Transport of Phenylacetate by Diffusion
   phenylacetate [cytosol] <-> phenylacetate [extracellular]

2939. Transport of Erythro-5-Hydroxy-L-Lysinium, Diffusion
   L-hydroxylysine [cytosol] <-> L-hydroxylysine [extracellular]

2940. Transport of O-Phospho-L-Serine, Diffusion
   3-phosphoserine [cytosol] <-> 3-phosphoserine [extracellular]

2941. Transport of L-Saccharopinate, Intracellular
   saccharopine [cytosol] <-> saccharopine [mitochondria]

2942. Transport of L-Saccharopinate, Extracellular
   saccharopine [cytosol] <-> saccharopine [extracellular]

2943. Transport of Sebacic Acid by Diffusion
   Sebacicacid [cytosol] <-> Sebacicacid [extracellular]

2944. Transport of Suberic Acid by Diffusion
   Suberic Acid [cytosol] <-> Suberic Acid [extracellular]

2945. Transport of Cis-5, 8-Tetradecadienoic Acid, Active Transport
   ATP [cytosol] + H2O [cytosol] + Cia-5,8, Tetradecadienoic Acid [cytosol] -> ADP [cytosol] + H+ [cytosol] + Pi [cytosol] + Cia-5,8, Tetradecadienoic Acid [extracellular]
   Evidence: PMID 24653705, 9831619, 5555776, 23104810

2946. Transport of Cis-5, 8-Tetradecadienoic Acid, Diffusion
   Cia-5,8, Tetradecadienoic Acid [cytosol] <-> Cia-5,8, Tetradecadienoic Acid [extracellular]

2947. Transport of L-Threonate by Active Transport
   ATP [cytosol] + H2O [cytosol] + threonate [cytosol] -> ADP [cytosol] + H+ [cytosol] + Pi [cytosol] + threonate [extracellular]
   Evidence: PMID 10420182

2948. Transport of Thromboxane B2
   ATP [cytosol] + H2O [cytosol] + Thromboxane B2 [cytosol] -> ADP [cytosol] + H+ [cytosol] + Pi [cytosol] + Thromboxane B2 [extracellular]
   Evidence: PMID 15070098

2949. Transport of Urocanate
   urocanate [cytosol] <-> urocanate [extracellular]

2950. Transport of W-Hydroxyl Arachidonic Acid, Intracellular
   10-HETE [endoplasmic reticulum] + ATP [endoplasmic reticulum] + H2O [endoplasmic reticulum] -> 10-HETE [cytosol] + ADP [endoplasmic reticulum] + H+ [endoplasmic reticulum] + Pi [endoplasmic reticulum]
   Evidence: PMID 24653705, 9831619, 5555776, 23104810

2951. Transport of Acetyl Isoleucine, Intracellular
   Acetyl Isoleucine (Chemspider Id: 9964364) [mitochondria] <-> Acetyl Isoleucine (Chemspider Id: 9964364) [cytosol]

2952. Transport of Acetyl Isoleucine, Extracellular
   Acetyl Isoleucine (Chemspider Id: 9964364) [cytosol] <-> Acetyl Isoleucine (Chemspider Id: 9964364) [extracellular]

2953. Transport of Acetyl Leucine, Intracellular
   N-Acetylleucine [mitochondria] <-> N-Acetylleucine [cytosol]

2954. Transport of Acetyl Leucine, Extracellular
   N-Acetylleucine [cytosol] <-> N-Acetylleucine [extracellular]

2955. Transport of Acetyl Homoserine, Intracellular
   Acetylhomoserine [mitochondria] <-> Acetylhomoserine [cytosol]

2956. Transport of Acetyl Homoserine, Extracellular
   Acetylhomoserine [cytosol] <-> Acetylhomoserine [extracellular]

2957. Transport of Phenylacetylglycine, Extracellular
   Phenylacetylglycine_phacgly [cytosol] <-> Phenylacetylglycine_phacgly [extracellular]

2958. Transport of Estriol
   ATP [cytosol] + estriol [cytosol] + H2O [cytosol] -> ADP [cytosol] + estriol [extracellular] + H+ [cytosol] + Pi [cytosol]

2959. P-Cresol Uptake into the Liver
   P-Cresol [extracellular] -> P-Cresol [cytosol]
   Evidence: PMID 21343587

2960. Transport of Trehalose, Reversible
   trehalose [extracellular] <-> trehalose [cytosol]
   Evidence: PMID 12065209

2961. Transport of 16Alpha-Hydroxyestrone
   16alpha-hydroxyestrone [cytosol] <-> 16alpha-hydroxyestrone [extracellular]
   Evidence: PMID 24870542

2962. Transport of 6,7-Dihydrobiopterin
   dihydrobiopterin [cytosol] <-> dihydrobiopterin [extracellular]
   Evidence: PMID 24870542

2963. Transport of AlaArgCys, Extracellular
   H+ [extracellular] + Alanyl-Arginyl-Cysteine [extracellular] <-> H+ [cytosol] + Alanyl-Arginyl-Cysteine [cytosol]
   Genes: SLC15A1 or SLC15A2

2964. Transport of AlaArgGly, Extracellular
   H+ [extracellular] + Alanyl-Arginyl-Glycine [extracellular] <-> H+ [cytosol] + Alanyl-Arginyl-Glycine [cytosol]
   Genes: SLC15A1 or SLC15A2

2965. Transport of AlaAsnLeu, Extracellular
   H+ [extracellular] + Alanyl-Asparaginyl-Leucine [extracellular] <-> H+ [cytosol] + Alanyl-Asparaginyl-Leucine [cytosol]
   Genes: SLC15A1 or SLC15A2

2966. Transport of AlaGlyLys, Extracellular
   H+ [extracellular] + Alanyl-Glycyl-Lysine [extracellular] <-> H+ [cytosol] + Alanyl-Glycyl-Lysine [cytosol]
   Genes: SLC15A1 or SLC15A2

2967. Transport of AlaHisAla, Extracellular
   H+ [extracellular] + Alanyl-Histidyl-Alanine [extracellular] <-> H+ [cytosol] + Alanyl-Histidyl-Alanine [cytosol]
   Genes: SLC15A1 or SLC15A2

2968. Transport of AlaLysThr, Extracellular
   H+ [extracellular] + Alanyl-Lysine-Threonine [extracellular] <-> H+ [cytosol] + Alanyl-Lysine-Threonine [cytosol]
   Genes: SLC15A1 or SLC15A2

2969. Transport of ArgAlaAla, Extracellular
   H+ [extracellular] + Arginyl-Alanyl-Alanine [extracellular] <-> H+ [cytosol] + Arginyl-Alanyl-Alanine [cytosol]
   Genes: SLC15A1 or SLC15A2

2970. Transport of ArgAlaPhe, Extracellular
   H+ [extracellular] + Arginyl-Alanine-Phenylalanine [extracellular] <-> H+ [cytosol] + Arginyl-Alanine-Phenylalanine [cytosol]
   Genes: SLC15A1 or SLC15A2

2971. Transport of ArgAlaThr, Extracellular
   H+ [extracellular] + Arginyl-Alanyl-Threonine [extracellular] <-> H+ [cytosol] + Arginyl-Alanyl-Threonine [cytosol]
   Genes: SLC15A1 or SLC15A2

2972. Transport of ArgArg, Extracellular
   H+ [extracellular] + Arginyl-Arginine [extracellular] <-> H+ [cytosol] + Arginyl-Arginine [cytosol]
   Genes: SLC15A1 or SLC15A2

2973. Transport of ArgArgLys, Extracellular
   H+ [extracellular] + Arginyl-Arginyl-Lysine [extracellular] <-> H+ [cytosol] + Arginyl-Arginyl-Lysine [cytosol]
   Genes: SLC15A1 or SLC15A2

2974. Transport of ArgArgMet, Extracellular
   H+ [extracellular] + Arginyl-Arginyl-Metheonine [extracellular] <-> H+ [cytosol] + Arginyl-Arginyl-Metheonine [cytosol]
   Genes: SLC15A1 or SLC15A2

2975. Transport of ArgCysGly, Extracellular
   H+ [extracellular] + Arginyl-Cystinyl-Glycine [extracellular] <-> H+ [cytosol] + Arginyl-Cystinyl-Glycine [cytosol]
   Genes: SLC15A1 or SLC15A2

2976. Transport of ArgCysSer, Extracellular
   H+ [extracellular] + Arginyl-Cystinyl-Serine [extracellular] <-> H+ [cytosol] + Arginyl-Cystinyl-Serine [cytosol]
   Genes: SLC15A1 or SLC15A2

2977. Transport of ArgGluGlu, Extracellular
   H+ [extracellular] + Arginyl-Glutamyl-Glutamate [extracellular] <-> H+ [cytosol] + Arginyl-Glutamyl-Glutamate [cytosol]
   Genes: SLC15A1 or SLC15A2

2978. Transport of ArgGluPro, Extracellular
   H+ [extracellular] + Arginyl-Glutamyl-Proline [extracellular] <-> H+ [cytosol] + Arginyl-Glutamyl-Proline [cytosol]
   Genes: SLC15A1 or SLC15A2

2979. Transport of ArgGlyGly, Extracellular
   H+ [extracellular] + Arginyl-Glycyl-Glycine [extracellular] <-> H+ [cytosol] + Arginyl-Glycyl-Glycine [cytosol]
   Genes: SLC15A1 or SLC15A2

2980. Transport of ArgHisThr, Extracellular
   H+ [extracellular] + Arginyl-Histidyl-Threonine [extracellular] <-> H+ [cytosol] + Arginyl-Histidyl-Threonine [cytosol]
   Genes: SLC15A1 or SLC15A2

2981. Transport of ArgLeuPhe, Extracellular
   H+ [extracellular] + Arginyl-Leucyl-Phenylalanine [extracellular] <-> H+ [cytosol] + Arginyl-Leucyl-Phenylalanine [cytosol]
   Genes: SLC15A1 or SLC15A2

2982. Transport of ArgLysAsp, Extracellular
   H+ [extracellular] + Arginyl-Lysyl-Aspartate [extracellular] <-> H+ [cytosol] + Arginyl-Lysyl-Aspartate [cytosol]
   Genes: SLC15A1 or SLC15A2

2983. Transport of ArgPheArg, Extracellular
   H+ [extracellular] + Arginyl-Phenylalanine-Arginine [extracellular] <-> H+ [cytosol] + Arginyl-Phenylalanine-Arginine [cytosol]
   Genes: SLC15A1 or SLC15A2

2984. Transport of ArgProMet, Extracellular
   H+ [extracellular] + Arginyl-Prolyl-Methionine [extracellular] <-> H+ [cytosol] + Arginyl-Prolyl-Methionine [cytosol]
   Genes: SLC15A1 or SLC15A2

2985. Transport of ArgProThr, Extracellular
   H+ [extracellular] + Arginyl-Prolyl-Threonine [extracellular] <-> H+ [cytosol] + Arginyl-Prolyl-Threonine [cytosol]
   Genes: SLC15A1 or SLC15A2

2986. Transport of ArgSerSer, Extracellular
   H+ [extracellular] + Arginyl-Seryl-Serine [extracellular] <-> H+ [cytosol] + Arginyl-Seryl-Serine [cytosol]
   Genes: SLC15A1 or SLC15A2

2987. Transport of ArgtyrVal, Extracellular
   H+ [extracellular] + Argtyrval [extracellular] <-> H+ [cytosol] + Argtyrval [cytosol]
   Genes: SLC15A1 or SLC15A2

2988. Transport of ArgValCys, Extracellular
   H+ [extracellular] + Arginyl-Valyl-Cysteine [extracellular] <-> H+ [cytosol] + Arginyl-Valyl-Cysteine [cytosol]
   Genes: SLC15A1 or SLC15A2

2989. Transport of ArgValTrp, Extracellular
   H+ [extracellular] + Arginyl-Valyl-Tryptophan [extracellular] <-> H+ [cytosol] + Arginyl-Valyl-Tryptophan [cytosol]
   Genes: SLC15A1 or SLC15A2

2990. Transport of AsnAsnArg, Extracellular
   H+ [extracellular] + Asparaginyl-Asparaginyl-Arginine [extracellular] <-> H+ [cytosol] + Asparaginyl-Asparaginyl-Arginine [cytosol]
   Genes: SLC15A1 or SLC15A2

2991. Transport of AsnCysCys, Extracellular
   H+ [extracellular] + Asparaginyl-Cysteinyl-Cysteine [extracellular] <-> H+ [cytosol] + Asparaginyl-Cysteinyl-Cysteine [cytosol]
   Genes: SLC15A1 or SLC15A2

2992. Transport of AsnMetPro, Extracellular
   H+ [extracellular] + Asparaginyl-Methionyl-Proline [extracellular] <-> H+ [cytosol] + Asparaginyl-Methionyl-Proline [cytosol]
   Genes: SLC15A1 or SLC15A2

2993. Transport of AsnPheAsp, Extracellular
   H+ [extracellular] + Asparaginyl-Phenylalanyl-Aspartate [extracellular] <-> H+ [cytosol] + Asparaginyl-Phenylalanyl-Aspartate [cytosol]
   Genes: SLC15A1 or SLC15A2

2994. Transport of AsnPheCys, Extracellular
   H+ [extracellular] + Asparaginyl-Phenylalanyl-Cysteine [extracellular] <-> H+ [cytosol] + Asparaginyl-Phenylalanyl-Cysteine [cytosol]
   Genes: SLC15A1 or SLC15A2

2995. Transport of AsntyrGly, Extracellular
   H+ [extracellular] + Asparaginyl-Tyrosyl-Glycine [extracellular] <-> H+ [cytosol] + Asparaginyl-Tyrosyl-Glycine [cytosol]
   Genes: SLC15A1 or SLC15A2

2996. Transport of AsntyrPhe, Extracellular
   H+ [extracellular] + Asparaginyl-Tyrosyl-Phenylalanine [extracellular] <-> H+ [cytosol] + Asparaginyl-Tyrosyl-Phenylalanine [cytosol]
   Genes: SLC15A1 or SLC15A2

2997. Transport of AsntyrThr, Extracellular
   H+ [extracellular] + Asparaginyl-Tyrosyl-Threonine [extracellular] <-> H+ [cytosol] + Asparaginyl-Tyrosyl-Threonine [cytosol]
   Genes: SLC15A1 or SLC15A2

2998. Transport of AspAlaArg, Extracellular
   H+ [extracellular] + Asparaginyl-Alanyl-Arginine [extracellular] <-> H+ [cytosol] + Asparaginyl-Alanyl-Arginine [cytosol]
   Genes: SLC15A1 or SLC15A2

2999. Transport of AspAsnGlu, Extracellular
   H+ [extracellular] + Aspartyl-Asparaginyl-Glutamate [extracellular] <-> H+ [cytosol] + Aspartyl-Asparaginyl-Glutamate [cytosol]
   Genes: SLC15A1 or SLC15A2

3000. Transport of AspGlu, Extracellular
   H+ [extracellular] + Aspartyl-Glutamate [extracellular] <-> H+ [cytosol] + Aspartyl-Glutamate [cytosol]
   Genes: SLC15A1 or SLC15A2

3001. Transport of AspGluPro, Extracellular
   H+ [extracellular] + Aspartyl-Glutamyl-Proline [extracellular] <-> H+ [cytosol] + Aspartyl-Glutamyl-Proline [cytosol]
   Genes: SLC15A1 or SLC15A2

3002. Transport of AspGluTrp, Extracellular
   H+ [extracellular] + Aspartyl-Glutamyl-Tryptophan [extracellular] <-> H+ [cytosol] + Aspartyl-Glutamyl-Tryptophan [cytosol]
   Genes: SLC15A1 or SLC15A2

3003. Transport of AspHisCys, Extracellular
   H+ [extracellular] + Aspartyl-Histidyl-Cysteine [extracellular] <-> H+ [cytosol] + Aspartyl-Histidyl-Cysteine [cytosol]
   Genes: SLC15A1 or SLC15A2

3004. Transport of AspHisPro, Extracellular
   H+ [extracellular] + Aspartyl-Histidyl-Proline [extracellular] <-> H+ [cytosol] + Aspartyl-Histidyl-Proline [cytosol]
   Genes: SLC15A1 or SLC15A2

3005. Transport of AspLysGlu, Extracellular
   H+ [extracellular] + Aspartyl-Lysyl-Glutamate [extracellular] <-> H+ [cytosol] + Aspartyl-Lysyl-Glutamate [cytosol]
   Genes: SLC15A1 or SLC15A2

3006. Transport of AspLysHis, Extracellular
   H+ [extracellular] + Aspartyl-Lysyl-Histidine [extracellular] <-> H+ [cytosol] + Aspartyl-Lysyl-Histidine [cytosol]
   Genes: SLC15A1 or SLC15A2

3007. Transport of AspMetAsp, Extracellular
   H+ [extracellular] + Aspartyl-Methionyl-Aspartate [extracellular] <-> H+ [cytosol] + Aspartyl-Methionyl-Aspartate [cytosol]
   Genes: SLC15A1 or SLC15A2

3008. Transport of AspProLys, Extracellular
   H+ [extracellular] + Aspartyl-Prolyl-Lysine [extracellular] <-> H+ [cytosol] + Aspartyl-Prolyl-Lysine [cytosol]
   Genes: SLC15A1 or SLC15A2

3009. Transport of AspValAsn, Extracellular
   H+ [extracellular] + Aspartyl-Valyl-Asparagine [extracellular] <-> H+ [cytosol] + Aspartyl-Valyl-Asparagine [cytosol]
   Genes: SLC15A1 or SLC15A2

3010. Transport of CysAsnMet, Extracellular
   H+ [extracellular] + Cystyl-Asparaginyl-Methionine [extracellular] <-> H+ [cytosol] + Cystyl-Asparaginyl-Methionine [cytosol]
   Genes: SLC15A1 or SLC15A2

3011. Transport of CysAspPhe, Extracellular
   H+ [extracellular] + Cystyl-Aspartyl-Phenylalanine [extracellular] <-> H+ [cytosol] + Cystyl-Aspartyl-Phenylalanine [cytosol]
   Genes: SLC15A1 or SLC15A2

3012. Transport of CysCys, Extracellular
   H+ [extracellular] + Cystyl-Cysteine [extracellular] <-> H+ [cytosol] + Cystyl-Cysteine [cytosol]
   Genes: SLC15A1 or SLC15A2

3013. Transport of CysGlnMet, Extracellular
   H+ [extracellular] + Cystyl-Glutaminyl-Methionine [extracellular] <-> H+ [cytosol] + Cystyl-Glutaminyl-Methionine [cytosol]
   Genes: SLC15A1 or SLC15A2

3014. Transport of CysGluHis, Extracellular
   H+ [extracellular] + Cystyl-Glutamyl-Histidine [extracellular] <-> H+ [cytosol] + Cystyl-Glutamyl-Histidine [cytosol]
   Genes: SLC15A1 or SLC15A2

3015. Transport of CysGluTrp, Extracellular
   H+ [extracellular] + Cystyl-Glutamyl-Tryptophan [extracellular] <-> H+ [cytosol] + Cystyl-Glutamyl-Tryptophan [cytosol]
   Genes: SLC15A1 or SLC15A2

3016. Transport of CysLeuThr, Extracellular
   H+ [extracellular] + Cystyl-Leucyl-Threonine [extracellular] <-> H+ [cytosol] + Cystyl-Leucyl-Threonine [cytosol]
   Genes: SLC15A1 or SLC15A2

3017. Transport of CysSerMet, Extracellular
   H+ [extracellular] + Cystyl-Seryl-Methionine [extracellular] <-> H+ [cytosol] + Cystyl-Seryl-Methionine [cytosol]
   Genes: SLC15A1 or SLC15A2

3018. Transport of CystyrAsn, Extracellular
   H+ [extracellular] + Cystyl-Tyrosyl-Asparagine [extracellular] <-> H+ [cytosol] + Cystyl-Tyrosyl-Asparagine [cytosol]
   Genes: SLC15A1 or SLC15A2

3019. Transport of GlnAsnGln, Extracellular
   H+ [extracellular] + Glutaminyl-Asparaginyl-Glutamine [extracellular] <-> H+ [cytosol] + Glutaminyl-Asparaginyl-Glutamine [cytosol]
   Genes: SLC15A1 or SLC15A2

3020. Transport of GlnHisHis, Extracellular
   H+ [extracellular] + Glutaminyl-Histidyl-Histidine [extracellular] <-> H+ [cytosol] + Glutaminyl-Histidyl-Histidine [cytosol]
   Genes: SLC15A1 or SLC15A2

3021. Transport of GlnHisLys, Extracellular
   H+ [extracellular] + Glutaminyl-Histidyl-Lysine [extracellular] <-> H+ [cytosol] + Glutaminyl-Histidyl-Lysine [cytosol]
   Genes: SLC15A1 or SLC15A2

3022. Transport of GlnLysLys, Extracellular
   H+ [extracellular] + Glutaminyl-Lysyl-Lysine [extracellular] <-> H+ [cytosol] + Glutaminyl-Lysyl-Lysine [cytosol]
   Genes: SLC15A1 or SLC15A2

3023. Transport of GlnLysTrp, Extracellular
   H+ [extracellular] + Glutaminyl-Lysyl-Tryptophan [extracellular] <-> H+ [cytosol] + Glutaminyl-Lysyl-Tryptophan [cytosol]
   Genes: SLC15A1 or SLC15A2

3024. Transport of GlnProGlu, Extracellular
   H+ [extracellular] + Glutaminyl-Prolyl-Glutamate [extracellular] <-> H+ [cytosol] + Glutaminyl-Prolyl-Glutamate [cytosol]
   Genes: SLC15A1 or SLC15A2

3025. Transport of GlnTrpGlu, Extracellular
   H+ [extracellular] + Glutaminyl-Tryptophanyl-Glutamate [extracellular] <-> H+ [cytosol] + Glutaminyl-Tryptophanyl-Glutamate [cytosol]
   Genes: SLC15A1 or SLC15A2

3026. Transport of GlntyrLeu, Extracellular
   H+ [extracellular] + Glutaminyl-Tyrosyl-Leucine [extracellular] <-> H+ [cytosol] + Glutaminyl-Tyrosyl-Leucine [cytosol]
   Genes: SLC15A1 or SLC15A2

3027. Transport of GluArgLeu, Extracellular
   H+ [extracellular] + Glutaminyl-Arginyl-Leucine [extracellular] <-> H+ [cytosol] + Glutaminyl-Arginyl-Leucine [cytosol]
   Genes: SLC15A1 or SLC15A2

3028. Transport of GluAsnLeu, Extracellular
   H+ [extracellular] + Glutaminyl-Asparaginyl-Leucine [extracellular] <-> H+ [cytosol] + Glutaminyl-Asparaginyl-Leucine [cytosol]
   Genes: SLC15A1 or SLC15A2

3029. Transport of GluGlu, Extracellular
   H+ [extracellular] + Glutamyl-Glutamate [extracellular] <-> H+ [cytosol] + Glutamyl-Glutamate [cytosol]
   Genes: SLC15A1 or SLC15A2

3030. Transport of GluIleLys, Extracellular
   H+ [extracellular] + Glutamyl-Isoleucyl-Lysine [extracellular] <-> H+ [cytosol] + Glutamyl-Isoleucyl-Lysine [cytosol]
   Genes: SLC15A1 or SLC15A2

3031. Transport of GluLeu, Extracellular
   H+ [extracellular] + Glutamyl-Leucine [extracellular] <-> H+ [cytosol] + Glutamyl-Leucine [cytosol]
   Genes: SLC15A1 or SLC15A2

3032. Transport of GluMet, Extracellular
   H+ [extracellular] + Glutamyl-Methionine [extracellular] <-> H+ [cytosol] + Glutamyl-Methionine [cytosol]
   Genes: SLC15A1 or SLC15A2

3033. Transport of GluMetHis, Extracellular
   H+ [extracellular] + Glutamyl-Methioninyl-Histidine [extracellular] <-> H+ [cytosol] + Glutamyl-Methioninyl-Histidine [cytosol]
   Genes: SLC15A1 or SLC15A2

3034. Transport of GluThr, Extracellular
   H+ [extracellular] + Glutamyl-Threonine [extracellular] <-> H+ [cytosol] + Glutamyl-Threonine [cytosol]
   Genes: SLC15A1 or SLC15A2

3035. Transport of GluThrLys, Extracellular
   H+ [extracellular] + Glutamyl-Threonyl-Lysine [extracellular] <-> H+ [cytosol] + Glutamyl-Threonyl-Lysine [cytosol]
   Genes: SLC15A1 or SLC15A2

3036. Transport of GluTrpAla, Extracellular
   H+ [extracellular] + Glutamyl-Tryptophanyl-Alanine [extracellular] <-> H+ [cytosol] + Glutamyl-Tryptophanyl-Alanine [cytosol]
   Genes: SLC15A1 or SLC15A2

3037. Transport of GlyHisAsn, Extracellular
   H+ [extracellular] + Glycyl-Histidyl-Asparagine [extracellular] <-> H+ [cytosol] + Glycyl-Histidyl-Asparagine [cytosol]
   Genes: SLC15A1 or SLC15A2

3038. Transport of GlyHisLys, Extracellular
   H+ [extracellular] + Glycyl-Histidyl-Lysine [extracellular] <-> H+ [cytosol] + Glycyl-Histidyl-Lysine [cytosol]
   Genes: SLC15A1 or SLC15A2

3039. Transport of GlyLysCys, Extracellular
   H+ [extracellular] + Glycyl-Lysyl-Cysteine [extracellular] <-> H+ [cytosol] + Glycyl-Lysyl-Cysteine [cytosol]
   Genes: SLC15A1 or SLC15A2

3040. Transport of GlyLysPhe, Extracellular
   H+ [extracellular] + Glycyl-Lysyl-Phenylalanine [extracellular] <-> H+ [cytosol] + Glycyl-Lysyl-Phenylalanine [cytosol]
   Genes: SLC15A1 or SLC15A2

3041. Transport of GlytyrLys, Extracellular
   H+ [extracellular] + Glycyl-Tyrosyl-Lysine [extracellular] <-> H+ [cytosol] + Glycyl-Tyrosyl-Lysine [cytosol]
   Genes: SLC15A1 or SLC15A2

3042. Transport of GlyValHis, Extracellular
   H+ [extracellular] + Glycyl-Valyl-Histidine [extracellular] <-> H+ [cytosol] + Glycyl-Valyl-Histidine [cytosol]
   Genes: SLC15A1 or SLC15A2

3043. Transport of HisArgCys, Extracellular
   H+ [extracellular] + Histidyl-Arginyl-Cysteine [extracellular] <-> H+ [cytosol] + Histidyl-Arginyl-Cysteine [cytosol]
   Genes: SLC15A1 or SLC15A2

3044. Transport of HisArgSer, Extracellular
   H+ [extracellular] + Histidyl-Arginyl-Serine [extracellular] <-> H+ [cytosol] + Histidyl-Arginyl-Serine [cytosol]
   Genes: SLC15A1 or SLC15A2

3045. Transport of HisAsp, Extracellular
   H+ [extracellular] + Histidyl-Aspartate [extracellular] <-> H+ [cytosol] + Histidyl-Aspartate [cytosol]
   Genes: SLC15A1 or SLC15A2

3046. Transport of HisCysCys, Extracellular
   H+ [extracellular] + Histidyl-Cystyl-Cysteine [extracellular] <-> H+ [cytosol] + Histidyl-Cystyl-Cysteine [cytosol]
   Genes: SLC15A1 or SLC15A2

3047. Transport of HisGlnAla, Extracellular
   H+ [extracellular] + Histidyl-Glutaminyl-Alanine [extracellular] <-> H+ [cytosol] + Histidyl-Glutaminyl-Alanine [cytosol]
   Genes: SLC15A1 or SLC15A2

3048. Transport of HisGlu, Extracellular
   H+ [extracellular] + Histidyl-Glutamate [extracellular] <-> H+ [cytosol] + Histidyl-Glutamate [cytosol]
   Genes: SLC15A1 or SLC15A2

3049. Transport of HisGluGln, Extracellular
   H+ [extracellular] + Histidyl-Glutamyl-Glutamine [extracellular] <-> H+ [cytosol] + Histidyl-Glutamyl-Glutamine [cytosol]
   Genes: SLC15A1 or SLC15A2

3050. Transport of HisGlyLys, Extracellular
   H+ [extracellular] + Histidyl-Lysyl-Lysine [extracellular] <-> H+ [cytosol] + Histidyl-Lysyl-Lysine [cytosol]
   Genes: SLC15A1 or SLC15A2